AGORA2 Actinomyces johnsonii F0510: Propanoate metabolism
Organism: Actinomyces johnsonii F0510
4 reactions and 8 genes.

reaction | equation | compartment | EC | gene rule | PMID
AACOAT: Acetoacetyl Coenzyme A:Acetate Coa-Transferase | Acetoacetate + ATP + Coenzyme A => Acetoacetyl-CoA + AMP + Diphosphate | cytosol | 6.2.1.16 | (HMPREF1549_RS13145 or HMPREF1549_RS05435 or HMPREF1549_RS05440 or HMPREF1549_RS13150) and unknown gene | -
OBTFL: 2-Oxobutanoate formate lyase | 2-Oxobutanoate + Coenzyme A => Formate + Propanoyl-CoA | cytosol | 2.3.1.54 | HMPREF1549_RS14210 or HMPREF1549_RS14205 | -
PTA2: Phosphate acetyltransferase | hydrogenphosphate + Propanoyl-CoA => Coenzyme A + Propanoyl phosphate | cytosol | 2.3.1.8 | HMPREF1549_RS04985 | -
PPAKr: Propionate kinase | ADP + Propanoyl phosphate <=> ATP + Propionate | cytosol | 2.7.2.1 | HMPREF1549_RS04980 | -

Genes: HMPREF1549_RS13145, HMPREF1549_RS05435, HMPREF1549_RS05440, HMPREF1549_RS13150, HMPREF1549_RS14210, HMPREF1549_RS14205, HMPREF1549_RS04980, HMPREF1549_RS04985